Selenocompound metabolism in Streptococcus ratti
Subsystem of 1341.5 (emmamglass/ProbioticsAndWomensHealth), a genome-scale metabolic model of Streptococcus ratti. It holds 6 reactions and 20 genes.
The model file names no subsystems; reactions are grouped by the subsystem or pathway that their identifiers have in BiGG, VMH, KEGG or MetaCyc, so a group may be only a fragment of its pathway.
The model names genes by KEGG entries, such as ksc:CD178_02331. These are probably homologs, not this organism's own genes.

- Selenate + ATP ⇌ PPi + Adenylylselenate in the cytosol. ATP:selenate adenylyltransferase (EC 2.7.7.4), encoded by ksc:CD178_02331 or gur:Gura_3828 or bob:GN304_01215 or gdj:Gdia_3126 or bvl:BF3285c1_0489 or cfm:BJL90_12025.
- Selenite + 3 NADPH + 4 H+ ⇌ Selenide + 3 H2O + 3 NADP in the cytosol. Hydrogen selenide:NADP+ oxidoreductase (EC 1.8.1.-, 1.8.1.9), encoded by tfa:BW733_11380 or srat:FY406_05560 or bprc:D521_1445 or taci:TDSAC_0959.
- Methylselenic acid + 2 NADPH + 3 H+ ⇌ Methaneselenol + 2 H2O + 2 NADP in the cytosol. methaneselenol:NADP+ oxidoreductase (EC 1.8.1.9), encoded by tfa:BW733_11380 or srat:FY406_05560 or bprc:D521_1445 or taci:TDSAC_0959.
- O-Phosphorylhomoserine + Selenocysteine ⇌ Phosphate + Selenocystathionine in the cytosol. O-phosphorylhomoserine phosphate-lyase (adding selenocysteine) (EC 2.5.1.48), encoded by srat:FY406_06135.
- Selenocystathionine + H2O ⇌ NH3 + Pyruvate + Selenohomocysteine in the cytosol. Selenocystathionine L-homocysteine-lyase (deaminating) (EC 4.4.1.8), encoded by srat:FY406_06140 or fno:Fnod_0217 or fpe:Ferpe_0257.
- Selenohomocysteine + 5-Methyltetrahydropteroyltri-L-glutamate ⇌ Selenomethionine + Tetrahydropteroyltri-L-glutamate in the cytosol. 5-methyltetrahydropteroyltri-L-glutamate:L-selenohomocysteine Se-methyltransferase (EC 2.1.1.13, 2.1.1.14), encoded by srat:FY406_08140 or sagr:SAIL_20510 or srat:FY406_10190 or srat:FY406_06880 or srat:FY406_02430 or daa:AKL17_2636.

Genes: srat:FY406_08140, sagr:SAIL_20510, srat:FY406_10190, srat:FY406_06880, srat:FY406_02430, daa:AKL17_2636, ksc:CD178_02331, gur:Gura_3828, bob:GN304_01215, gdj:Gdia_3126, bvl:BF3285c1_0489, cfm:BJL90_12025, tfa:BW733_11380, srat:FY406_05560, bprc:D521_1445, taci:TDSAC_0959, srat:FY406_06140, fno:Fnod_0217, fpe:Ferpe_0257, srat:FY406_06135